AGORA2 Enterococcus faecalis B5076: Purine catabolism
Organism: Enterococcus faecalis B5076
12 reactions and 12 genes.

1. 5aizc decarboxylase, EC 4.1.1.21
   5-amino-1-(5-phospho-D-ribosyl)imidazole-4-carboxylate + H+ => 5-amino-1-(5-phospho-D-ribosyl)imidazole + CO2  (cytosol)
   Genes: (SQU_RS12325 and (SQU_RS12320 or SQU_RS14505)) or (SQU_RS12320 or SQU_RS14505) or SQU_RS12325

2. Adenosine Deaminase, EC 3.5.4.4
   Adenosine + H2O + H+ => Inosine + Ammonium  (cytosol)
   Genes: SQU_RS04510

3. Purine-Nucleoside Phosphorylase (Inosine), EC 2.4.2.1, 2.4.2.15
   Inosine + phosphate <=> Hypoxanthine + alpha-D-Ribose 1-phosphate  (cytosol)
   Genes: SQU_RS04570 or SQU_RS04575

4. Purine-Nucleoside Phosphorylase (Deoxyinosine), EC 2.4.2.1, 2.4.2.4
   Deoxyinosine + phosphate <=> 2-Deoxy-D-ribose 1-phosphate + Hypoxanthine  (cytosol)
   Genes: SQU_RS04570 or SQU_RS04575

5. Purine-Nucleoside Phosphorylase (Deoxyadenosine), EC 2.4.2.1
   2-deoxyadenosine + phosphate <=> 2-Deoxy-D-ribose 1-phosphate + Adenine  (cytosol)
   Genes: SQU_RS04570 or SQU_RS04575

6. Purine-Nucleoside Phosphorylase (Deoxyguanosine), EC 2.4.2.1, 2.4.2.4
   Deoxyguanosine + phosphate <=> 2-Deoxy-D-ribose 1-phosphate + Guanine  (cytosol)
   Genes: SQU_RS04570 or SQU_RS04575

7. Purine-Nucleoside Phosphorylase (Guanosine), EC 2.4.2.1, 2.4.2.15
   Guanosine + phosphate <=> Guanine + alpha-D-Ribose 1-phosphate  (cytosol)
   Genes: SQU_RS04575 or SQU_RS04570

8. adenosine hydrolase, EC 3.2.2.8
   Adenosine + H2O => Adenine + D-ribose  (cytosol)
   Genes: SQU_RS12940

9. allantoinase, EC 3.5.2.5
   Allantoin + H2O => allantoate + H+  (cytosol)
   Genes: SQU_RS17700

10. 5-Nucleotidase (IMP), EC 3.1.3.5, 3.1.3.99
   H2O + IMP => Inosine + phosphate  (cytosol)
   Genes: SQU_RS04190

11. xanthine phosphoribosyltransferase, EC 2.4.2.22, 2.4.2.8
   5-Phospho-alpha-D-ribose 1-diphosphate + Xanthine => Diphosphate + Xanthosine 5-phosphate  (cytosol)
   Genes: SQU_RS04930 or SQU_RS14520

12. Xanthine:NAD+ Oxidoreductase, EC 1.17.1.4
   H2O + NAD+ + Xanthine => H+ + NADH + Urate  (cytosol)
   Genes: SQU_RS15315 and unknown gene and SQU_RS15315